Ubiquinone and other terpenoid-quinone biosynthesis in Porphyromonas asaccharolytica (strain ATCC 25260 / DSM 20707 / VPI 4198)
Subsystem of Path2Models BMID000000142008, a genome-scale metabolic model of Porphyromonas asaccharolytica (strain ATCC 25260 / DSM 20707 / VPI 4198). It holds 14 reactions and 11 genes.
The model assigns no subsystems; reactions are grouped by the KEGG pathway of their KEGG reaction, so a group may be only a fragment of its pathway. Arrows are two-way because the pipeline did not curate directions.

reaction | equation | compartment | EC | gene rule | PMID
MNXR32993_i: 4-(2-carboxyphenyl)-4-oxobutanoyl-CoA dehydratase (cyclizing) | H2O + 1,4-dihydroxy-2-naphthoyl-CoA(4-) <=> H(+) + 4-(2'-carboxyphenyl)-4-oxobutyryl-CoA | intracellular | 4.1.3.36 | menB or MetaCyc_GJ3V_960_MONOMER | -
MNXR33936_i: O-Succinylbenzoate:CoA ligase (AMP-forming) | diphosphate(3-) + AMP + 4-(2'-carboxyphenyl)-4-oxobutyryl-CoA <=> CoA + 2-succinatobenzoate + ATP | intracellular | 6.2.1.26 | PORAS_RS04620 or MetaCyc_GJ3V_1497_MONOMER | -
MNXR4945_i: (1R,6R)-6-hydroxy-2-succinylcyclohexa-2,4-diene-1-carboxylate hydrolyase (2-succinylbenzoate-forming) | 2-succinatobenzoate + H2O <=> (1R,6R)-2-(3-carboxylatopropanoyl)-6-hydroxycyclohexa-2,4-diene-1-carboxylate | intracellular | 4.2.1.113 | MetaCyc_GJ3V_961_MONOMER | -
MNXR57288_i: 2-succinyl-6-hydroxy-2,4-cyclohexadiene-1-carboxylate synthase | (1R,6R)-2-(3-carboxylatopropanoyl)-6-hydroxycyclohexa-2,4-diene-1-carboxylate + pyruvate <=> 2-succinyl-5-enolpyruvyl-6-hydroxy-3-cyclohexene-1-carboxylate | intracellular | 4.2.99.20 | MetaCyc_GJ3V_961_MONOMER | -
MNXR57284_i: 2-succinyl-5-enolpyruvyl-6-hydroxy-3-cyclohexene-1-carboxylate synthase | H(+) + 2-oxoglutarate + isochorismate(2-) <=> CO(2) + 2-succinyl-5-enolpyruvyl-6-hydroxy-3-cyclohexene-1-carboxylate | intracellular | 2.2.1.9 | menD or MetaCyc_GJ3V_961_MONOMER | -
MNXR59899_i: all-trans-polyprenyl diphosphate:1,4-dihydroxy-2-naphthoate polyprenyltransferase | 1,4-dihydroxy-2-naphthoate + all-trans-Octaprenyl diphosphate <=> diphosphate(3-) + CO(2) + 2-Demethylmenaquinone | intracellular | 2.5.1.74 | menA | -
MNXR59755_i: S-adenosyl-L-methione:demethylmenaquinone methyltransferase | H(+) + S-adenosyl-L-homocysteine + Menaquinone <=> S-adenosyl-L-methionine + 2-Demethylmenaquinone | intracellular | 2.1.1.163 | ubiE | -
MNXR60302_i: R06859 | H(+) + Phylloquinone + S-adenosyl-L-homocysteine <=> S-adenosyl-L-methionine + demethylphylloquinone | intracellular | 2.1.1.163 | ubiE | -
MNXR60301_i: R06858 | 1,4-dihydroxy-2-naphthoate + Phytyl diphosphate <=> diphosphate(3-) + CO(2) + demethylphylloquinone | intracellular | 2.5.1.- | menA | -
MNXR55621_i: all-trans-octaprenyl-diphosphate:4-hydroxybenzoate 3-octaprenyltransferase | 4-hydroxybenzoate + all-trans-Octaprenyl diphosphate <=> diphosphate(3-) + 4-hydroxy-3-octaprenylbenzoate | intracellular | 2.5.1.-, 2.5.1.39 | MetaCyc_GJ3V_987_MONOMER | -
MNXR60917_i: R08774 | S-adenosyl-L-homocysteine + 2-Polyprenyl-3-methyl-6-methoxy-1,4-benzoquinone <=> S-adenosyl-L-methionine + 2-Polyprenyl-6-methoxy-1,4-benzoquinone | intracellular | 2.1.1.201 | ubiE | -
MNXR56039_i: methyltransferase | H(+) + S-adenosyl-L-homocysteine + 2-Octaprenyl-3-methyl-6-methoxy-1,4-benzoquinone <=> S-adenosyl-L-methionine + 6-methoxy-2-octaprenyl-1,4-benzoquinone | intracellular | 2.1.1.163, 2.1.1.201 | ubiE | -
MNXR3070_i: chorismate hydroxymutase | chorismate(2-) <=> isochorismate(2-) | intracellular | 5.4.4.2, 5.4.99.6 | PORAS_RS04640 or MetaCyc_GJ3V_962_MONOMER | -
MNXR9109_i: 1,4-dihydroxy-2-naphthoyl-CoA hydrolase | H2O + 1,4-dihydroxy-2-naphthoyl-CoA(4-) <=> H(+) + CoA + 1,4-dihydroxy-2-naphthoate | intracellular | 3.1.2.28 | - | -